One subsystem of 2702.110 (emmamglass/Gardnerella_Pangenome), a genome-scale metabolic model of Gardnerella vaginalis: 13 reactions and 12 genes.
The model file names no subsystems; reactions are grouped by the subsystem or pathway that their identifiers have in BiGG, VMH, KEGG or MetaCyc, so a group may be only a fragment of its pathway.
The model names genes by KEGG entries, such as roc:HF520_08005. These are probably homologs, not this organism's own genes.

reaction | equation | compartment | EC | gene rule | PMID
[1,4-(N-Acetyl-beta-D-glucosaminyl)]n glycanohydrolase | H2O <=> N-Acetyl-D-glucosaminide | cytosol | 3.2.1.14 | roc:HF520_08005 | -
[1,4-(N-Acetyl-beta-D-glucosaminyl)]n glycanohydrolase | H2O => N-Acetyl-beta-D-glucosamine | cytosol | 3.2.1.14 | roc:HF520_08005 | -
chitobiose N-acetylglucosaminohydrolase | Chitobiose + H2O <=> 2 N-Acetyl-beta-D-glucosamine | cytosol | 3.2.1.52 | vig:BKP57_05100 or gdj:Gdia_1396 or acel:acsn021_26320 | -
N-Acetyl-D-glucosamine 6-phosphate 2-epimerase | N-Acetyl-D-glucosamine 6-phosphate <=> N-Acetylmannosamine 6-phosphate | cytosol | 5.1.3.9 | gvg:HMPREF0421_20175 | -
N-Acetyl-D-glucosamine-6-phosphate amidohydrolase | H2O + N-Acetyl-D-glucosamine 6-phosphate <=> Acetate + D-Glucosamine phosphate | cytosol | 3.5.1.25 | gvh:HMPREF9231_0061 | -
D-Glucosamine-6-Phosphate Aminohydrolase (Ketol Isomerizing) | D-Glucosamine phosphate + H2O <=> NH3 + 6-O-phosphonato-beta-D-fructofuranose | cytosol | 3.5.99.6 | gvh:HMPREF9231_0060 | -
Phosphoglucosamine Mutase | D-Glucosamine phosphate <=> D-Glucosamine1-phosphate | cytosol | 5.4.2.10 | gvg:HMPREF0421_20430 | -
Glucosamine-1-Phosphate N-Acetyltransferase | Acetyl-CoA + D-Glucosamine1-phosphate => CoA + H+ + N-Acetyl-D-glucosamine1-phosphate | cytosol | 2.3.1.157 | gvh:HMPREF9231_0599 | -
Udp-N-Acetylglucosamine Diphosphorylase | N-Acetyl-D-glucosamine1-phosphate + UTP <=> PPi + UDP-N-acetylglucosamine | cytosol | 2.7.7.23 | gvh:HMPREF9231_0599 | -
Phosphoenolpyruvate:Udp-N-Acetyl-D-Glucosamine 1-Carboxyvinyl-Transferase | UDP-N-acetylglucosamine + Phosphoenolpyruvate => UDP-N-acetylglucosamine enolpyruvate + Phosphate | cytosol | 2.5.1.7 | gvh:HMPREF9231_1225 | -
UDP-N-acetylmuramate:NADP+ oxidoreductase | UDP-MurNAc + NADP <=> NADPH + H+ + UDP-N-acetylglucosamine enolpyruvate | cytosol | 1.1.1.158, 1.3.1.98 | gvh:HMPREF9231_0227 | -
UDP-N-acetylmuramate:NADP+ oxidoreductase | UDP-MurNAc + NAD <=> NADH + H+ + UDP-N-acetylglucosamine enolpyruvate | cytosol | 1.1.1.158, 1.3.1.98 | gvh:HMPREF9231_0227 | -
Udp-4-Deoxy-4-Formamido-L-Arabinose:Undecaprenyl-Phosphate 4-Deoxy-4-Formamido-L-Arabinosyltransferase | UDP-L-Ara4FN + H+ + Undecaprenylphosphate <=> Undecaprenyl phosphate alpha-L-Ara4FN + UDP | cytosol | 2.4.2.-, 2.7.8.30 | pmai:CF386_10915 | -

Genes: roc:HF520_08005, vig:BKP57_05100, gdj:Gdia_1396, acel:acsn021_26320, gvg:HMPREF0421_20175, gvh:HMPREF9231_0060, gvh:HMPREF9231_0061, gvh:HMPREF9231_1225, gvh:HMPREF9231_0227, gvg:HMPREF0421_20430, gvh:HMPREF9231_0599, pmai:CF386_10915

Subsystem: Amino sugar and nucleotide sugar metabolism